# Acarbose and validamycin biosynthesis - Pectobacterium carotovorum subsp. carotovorum PC1
KEGG pathway pct00525
Organism: Pectobacterium carotovorum subsp. carotovorum PC1 (Prokaryotes > Bacteria > Enterobacteria > Pectobacterium)
The steps and any description are KEGG's general ones. This genome's genes are matched to them by orthology.
Class: Metabolism > Biosynthesis of other secondary metabolites

## Reactions
- D-Glucose 1-phosphate => dTDP-glucose. dTTP + D-Glucose 1-phosphate <=> Diphosphate + dTDP-glucose (R02328, EC 2.7.7.24). Catalysed by glucose-1-phosphate thymidylyltransferase: PC1_1299.
- dTDP-glucose => dTDP-4-oxo-6-deoxy-D-glucose. dTDP-glucose <=> dTDP-4-oxo-6-deoxy-D-glucose + H2O (R06513, EC 4.2.1.46). Catalysed by dTDP-glucose 4,6-dehydratase: PC1_4006.
